Glycine, serine and threonine metabolism - Rickettsia typhi Wilmington
KEGG pathway rty00260
Organism: Rickettsia typhi Wilmington (Prokaryotes > Bacteria > Alphaproteobacteria > Rickettsia)
Derived from the reference map by orthology, which does not show that the pathway is active here.
Class: Metabolism > Amino acid metabolism

[Reactions]
- L-Aspartate => 4-Phospho-L-aspartate. ATP + L-Aspartate <=> ADP + 4-Phospho-L-aspartate (R00480, EC 2.7.2.4). Catalysed by aspartate kinase: lysC (RT0738).
- 4-Phospho-L-aspartate => L-Aspartate 4-semialdehyde. L-Aspartate 4-semialdehyde + Orthophosphate + NADP+ <=> 4-Phospho-L-aspartate + NADPH + H+ (R02291, EC 1.2.1.11). Catalysed by aspartate-semialdehyde dehydrogenase: asd (RT0306).
- Glycine <=> L-Serine. 5,10-Methylenetetrahydrofolate + Glycine + H2O <=> Tetrahydrofolate + L-Serine (R00945, EC 2.1.2.1). Catalysed by glycine hydroxymethyltransferase: glyA (RT0728).
- Dihydrolipoylprotein => Lipoylprotein. Dihydrolipoylprotein + NAD+ <=> Lipoylprotein + NADH + H+ (R03815, EC 1.8.1.4). Catalysed by dihydrolipoyl dehydrogenase: pdhD1 (RT0447), pdhD2 (RT0792).
- Glycine => 5-Aminolevulinate. Succinyl-CoA + Glycine <=> 5-Aminolevulinate + CoA + CO2 (R00830, EC 2.3.1.37). Catalysed by 5-aminolevulinate synthase: hemA (RT0829).
- L-Serine => Phosphatidylserine. CDP-diacylglycerol + L-Serine <=> CMP + Phosphatidylserine (R01800, EC 2.7.8.8). Catalysed by CDP-diacylglycerol---serine O-phosphatidyltransferase: pssA (RT0234).
